One subsystem of AGORA2 Helicobacter pylori 52, a genome-scale metabolic model of Helicobacter pylori 52, version 2.01: 3 reactions and 3 genes.
Reactions are grouped by the subsystem they have in other AGORA2 strains.

1. 6, 7-Dihydropteridine Reductase, EC 1.5.1.34
   6,7-dihydrobiopterin + H+ + NADH => NAD+ + 5,6,7,8-tetrahydrobiopterin  (cytoplasm)
   Genes: HPKB_RS03580 or HPKB_RS04720
   MetaNetX MNXR97436

2. GTP Cyclohydrolase I, EC 3.5.4.16
   GTP + H2O => 7,8-dihydroneopterin 3-triphosphate(4-) + Formate + H+  (cytoplasm)
   Genes: HPKB_RS04570
   Rhea 17476; KEGG R00424; MetaNetX MNXR100453

3. NADPH:6, 7-Dihydropteridine Oxidoreductase Ec:1.5.1.34
   6,7-dihydrobiopterin + H+ + NADPH => NADP+ + 5,6,7,8-tetrahydrobiopterin  (cytoplasm)
   Genes: HPKB_RS04720 or HPKB_RS03580
   MetaNetX MNXR105334

Subsystem: Tetrahydrobiopterin metabolism